1203593.0 (lanl/friendlyNets): Nitrogen metabolism
Organism: Veillonella sp. HPA0037
5 reactions and 4 genes.
The model file names no subsystems; reactions are grouped by the subsystem or pathway that their identifiers have in BiGG, VMH, KEGG or MetaCyc, so a group may be only a fragment of its pathway.

reaction | equation | compartment | EC | gene rule | PMID
rxn01806_c0: nitrous-oxide:NAD+ oxidoreductase | 2 NO + NADH + H+ <=> Nitrous oxide + H2O + NAD | cytosol | 1.7.1.14 | EPD79536.1 | -
rxn00102_c0: carbonate hydro-lyase (carbon-dioxide-forming) | H+ + H2CO3 <=> H2O + CO2 | cytosol | 4.2.1.1 | EPD79619.1 or EPD79492.1 | -
rxn00109_c0: ammonia:NAD+ oxidoreductase | H2O + NAD + NH3 <=> Hydroxylamine + NADH + 2 H+ | cytosol | 1.7.1.10, 1.7.99.1 | EPD77569.1 | -
rxn05064_c0: carbamate hydro-lyase | Carbamate + 2 H+ => CO2 + NH3 | cytosol | 3.5.1.110, 4.2.1.104 | - | -
rxn03978_c0: ammonia:ferricytochrome-c oxidoreductase | 6 Cytochrome c2+ + 8 H+ + Nitrite => 6 Cytochrome c3+ + 2 H2O + NH3 | cytosol | 1.7.2.2 | - | -